Exchange and demand reactions in an organism or community that the file does not name
Subsystem of Oleispira_sp_MAG_04_testmultiplegenomes (TheMEMOLab/SalmonMicrobialGenomeAtlas_SMGA), a genome-scale metabolic model of an organism or community that the file does not name. It holds 4 reactions.

Boundary reactions, cytosol, both ways: S-Adenosyl-4-methylthio-2-oxobutanoate.

Boundary reactions, extracellular space, both ways: Methane; Enterochelin; Fe-enterobactin.